One subsystem of KBase model GCF_000224005.2, a genome-scale metabolic model of Marichromatium purpuratum 984: 8 reactions and 16 genes.
The model file names no subsystems; reactions are grouped by the subsystem or pathway that their identifiers have in BiGG, VMH, KEGG or MetaCyc, so a group may be only a fragment of its pathway.

1. Cadmium-translocating P-type ATPase, EC 3.6.3.3, 3.6.3.46, 3.A.3.-.-
   H2O [cytosol] + ATP [cytosol] + Cd2+ [cytosol] → ADP [cytosol] + Phosphate [cytosol] + H+ [cytosol] + Cd2+ [extracellular space]
   Genes: MARPU_RS15215 and MARPU_RS02790 and MARPU_RS05875 and MARPU_RS04705

2. iron (II) transport via ABC system
   H2O [cytosol] + ATP [cytosol] + Fe2+ [extracellular space] → ADP [cytosol] + Phosphate [cytosol] + H+ [cytosol] + Fe2+ [cytosol]
   Genes: MARPU_RS01795 and MARPU_RS00700 and MARPU_RS02690

3. phosphate-transporting ATPase, EC 3.6.3.27, 3.A.1.7.-, 7.3.2.1
   H2O [cytosol] + ATP [cytosol] + Phosphate [extracellular space] ⇌ ADP [cytosol] + 2 Phosphate [cytosol] + H+ [cytosol]
   Genes: MARPU_RS03935 and MARPU_RS03940 and MARPU_RS03925 and MARPU_RS03930

4. zinc transport via ABC system, EC 3.A.1.15.-, 7.2.2.s
   H2O [cytosol] + ATP [cytosol] + Zn2+ [extracellular space] → ADP [cytosol] + Phosphate [cytosol] + Zn2+ [cytosol] + H+ [cytosol]
   Genes: MARPU_RS08300 and MARPU_RS11215 and MARPU_RS11220 and MARPU_RS11225

5. sulfate-transporting ATPase, EC 3.6.3.25
   H2O [cytosol] + ATP [cytosol] + Sulfate [extracellular space] → ADP [cytosol] + Phosphate [cytosol] + Sulfate [cytosol] + H+ [cytosol]
   Genes: MARPU_RS08070

6. Hydrogen sulfide oxidation
   Sulfate + H+ → 2 O2 + H2S  (cytosol)

7. ATP phosphohydrolase (ferric-ion-transporting), EC 3.6.3.30, 7.2.2.e
   H2O [cytosol] + ATP [cytosol] + fe3 [extracellular space] → ADP [cytosol] + Phosphate [cytosol] + H+ [cytosol] + fe3 [cytosol]

8. Mercury (Hg+2) ABC transporter
   H2O [cytosol] + ATP [cytosol] + Hg2+ [cytosol] → ADP [cytosol] + Phosphate [cytosol] + H+ [cytosol] + Hg2+ [extracellular space]
   Genes: MARPU_RS05875 and MARPU_RS02790 and MARPU_RS15215 and MARPU_RS04705

Genes: MARPU_RS15215, MARPU_RS02790, MARPU_RS05875, MARPU_RS04705, MARPU_RS01795, MARPU_RS00700, MARPU_RS02690, MARPU_RS03935, MARPU_RS03940, MARPU_RS03925, MARPU_RS03930, MARPU_RS08300, MARPU_RS11215, MARPU_RS11220, MARPU_RS11225, MARPU_RS08070

Subsystem: Inorganic Ion Transport and Metabolism